One subsystem of AGORA 1.03 Bifidobacterium mongoliense DSM 21395, a genome-scale metabolic model of Bifidobacterium mongoliense DSM 21395: 4 reactions and 3 genes.

1. Adenine Phosphoribosyltransferase, EC 2.4.2.7, 2.4.2.8
   Adenine + 5-Phospho-alpha-D-ribose 1-diphosphate → AMP + Diphosphate  (cytosol)
   Genes: g.239961.CDS.1419

2. Guanine Phosphoribosyltransferase, EC 2.4.2.22, 2.4.2.7, 2.4.2.8
   Guanine + 5-Phospho-alpha-D-ribose 1-diphosphate → GMP + Diphosphate  (cytosol)
   Genes: g.239961.CDS.999

3. Hypoxanthine Phosphoribosyltransferase (Hypoxanthine), EC 2.4.2.8
   Hypoxanthine + 5-Phospho-alpha-D-ribose 1-diphosphate → IMP + Diphosphate  (cytosol)
   Genes: g.239961.CDS.999

4. uracil phosphoribosyltransferase, EC 2.4.2.9
   5-Phospho-alpha-D-ribose 1-diphosphate + uracil → Diphosphate + UMP  (cytosol)
   Genes: unknown gene and g.239961.CDS.275

Genes: g.239961.CDS.1419, g.239961.CDS.999, g.239961.CDS.275

Subsystem: Nucleotide salvage pathway